A KEGG organism pathway
Organism: Corynebacterium ulcerans 05146 (Prokaryotes > Bacteria > Actinomycetota > Corynebacterium)
Genes are placed on KEGG's reference pathway by orthology. The organism may not use every step.
Only part of this genome's gene assignments is listed here.

## Reactions
- Phosphatidate => CDP-diacylglycerol. CTP + Phosphatidate <=> Diphosphate + CDP-diacylglycerol (R01799, EC 2.7.7.41). Catalysed by phosphatidate cytidylyltransferase: cdsA (Cul05146_1456).
- sn-Glycero-3-phosphocholine => sn-Glycerol 3-phosphate + Choline. sn-Glycero-3-phosphocholine + H2O <=> Choline + sn-Glycerol 3-phosphate (R01030, EC 3.1.4.46). Catalysed by glycerophosphoryl diester phosphodiesterase: glpQ1 (Cul05146_2170), glpQ2 (Cul05146_2192).
- sn-Glycerol 3-phosphate <=> Glycerone phosphate. sn-Glycerol 3-phosphate + NAD+ <=> Glycerone phosphate + NADH + H+ (R00842, EC 1.1.1.94). Catalysed by glycerol-3-phosphate dehydrogenase (NAD(P)+): gpsA (Cul05146_1041).
- 1-Acyl-sn-glycerol 3-phosphate => Phosphatidate. Phosphatidate + CoA <=> 1-Acyl-sn-glycerol 3-phosphate + Acyl-CoA (R02241, EC 2.3.1.51). Catalysed by 1-acyl-sn-glycerol-3-phosphate acyltransferase: plsC (Cul05146_1576).
- sn-Glycerol 3-phosphate <=> Glycerone phosphate. sn-Glycerol 3-phosphate + NADP+ <=> Glycerone phosphate + NADPH + H+ (R00844, EC 1.1.1.94). Catalysed by glycerol-3-phosphate dehydrogenase (NAD(P)+): gpsA.
- sn-Glycerol 3-phosphate <=> Glycerone phosphate. sn-Glycerol 3-phosphate + FAD <=> Glycerone phosphate + FADH2 (R00848, EC 1.1.5.3). Catalysed by glycerol-3-phosphate dehydrogenase: glpD (Cul05146_2062).
- sn-Glycero-3-phosphoethanolamine => Ethanolamine + sn-Glycerol 3-phosphate. sn-Glycero-3-phosphoethanolamine + H2O <=> Ethanolamine + sn-Glycerol 3-phosphate (R01470, EC 3.1.4.46). Catalysed by glycerophosphoryl diester phosphodiesterase: glpQ1, glpQ2.
- CDP-diacylglycerol => Phosphatidylglycerophosphate. CDP-diacylglycerol + sn-Glycerol 3-phosphate <=> CMP + Phosphatidylglycerophosphate (R01801, EC 2.7.8.5). Catalysed by CDP-diacylglycerol---glycerol-3-phosphate 3-phosphatidyltransferase: pgsA2 (Cul05146_1402).
- Phosphatidylglycerol => Cardiolipin. 2 Phosphatidylglycerol <=> Cardiolipin + Glycerol (R07390, EC 2.7.8.-). Catalysed by cardiolipin synthase A/B: cls (Cul05146_2015).

The pathway described above: Glycerophospholipid metabolism - Corynebacterium ulcerans 05146
KEGG pathway cuz00564
Class: Metabolism > Lipid metabolism
